AGORA2 Escherichia coli LCT EC52: Pyrimidine catabolism
Organism: Escherichia coli LCT EC52
16 reactions and 22 genes.

- 2-Deoxy-5-hydroxymethylcytidine-5-diphosphate + ATP <-> 2-Deoxy-5-hydroxymethylcytidine-5-triphosphate + ADP in the cytosol. ATP:2-deoxy-5-hydroxymethylcytidine-5-diphosphate phosphotransferase, encoded by WP_000963841.1.
- cytosine + H2O + H+ -> Ammonium + uracil in the cytosol. Cytosine Deaminase (EC 3.5.4.1), encoded by D833_RS0113610 or WP_001443227.1.
- phosphate + Uridine <-> alpha-D-Ribose 1-phosphate + uracil in the cytosol. Pyrimidine-Nucleoside Phosphorylase (Uracil) (EC 2.4.2.2, 2.4.2.3), encoded by WP_000045172.1 or D833_RS0110180.
- dCTP + 2 H2O -> dUMP + Ammonium + Diphosphate in the cytosol. dCTP aminohydrolase (dUMP-forming), encoded by D833_RS0101260 or WP_000553553.1.
- dUMP + H2O -> Deoxyuridine + phosphate in the cytosol. 5-Nucleotidase (dUMP) (EC 3.1.3.5, 3.1.3.89), encoded by (D833_RS0110745 or D833_RS0110730 or D833_RS0114230 or D833_RS0110735) or D833_RS0103955.
- 5,6-dihydrouracil + H2O -> N-carbamoyl-beta-alaninate + H+ in the cytosol. Dihydropyrimidinase (5, 6-Dihydrouracil) (EC 3.5.2.2), encoded by D833_RS0117870 or D833_RS0111960.
- 5,6-dihydrothymine + H2O -> 3-Ureidoisobutyrate + H+ in the cytosol. Dihydropyrimidinase (Dihydrothymine) (EC 3.5.2.2), encoded by D833_RS0117870 or D833_RS0111960.
- dUTP + H2O -> dUMP + H+ + Diphosphate in the cytosol. DUTP Diphosphatase (EC 3.6.1.-, 3.6.1.23, 3.6.1.9), encoded by (D833_RS0109045 or WP_000976070.1) or (WP_000892317.1 or WP_001305111.1 or D833_RS0106150).
- 5-Methylcytosine + H2O + H+ -> Ammonium + Thymine in the cytosol. 5-Methylcytosine aminohydrolase (EC 3.5.4.1), encoded by D833_RS0113610 or WP_001443227.1.
- phosphate + Thymidine <-> 2-Deoxy-D-ribose 1-phosphate + Thymine in the cytosol. Thymidine Phosphorylase (EC 2.4.2.2, 2.4.2.4), encoded by WP_000477811.1 or D833_RS0123790.
- H2O + UMP -> phosphate + Uridine in the cytosol. 5-Nucleotidase (UMP) (EC 3.1.3.5), encoded by D833_RS0110735 or D833_RS0114230 or D833_RS0110745 or D833_RS0110730.
- dCMP + H2O -> Deoxycytidine + phosphate in the cytosol. 5-Nucleotidase (dCMP) (EC 3.1.3.5, 3.1.3.89), encoded by D833_RS0110735 or D833_RS0114230 or D833_RS0110745 or D833_RS0110730.
- Deoxycytidine + H2O + H+ -> Deoxyuridine + Ammonium in the cytosol. Deoxycytidine Deaminase (EC 3.5.4.5), encoded by (WP_000553553.1 or D833_RS0101260) or D833_RS0114450.
- CMP + H2O -> Cytidine + phosphate in the cytosol. 5-Nucleotidase (CMP) (EC 3.1.3.5, 3.1.3.91), encoded by D833_RS0110735 or D833_RS0114230 or D833_RS0110730 or D833_RS0110745.
- Cytidine + H2O + H+ -> Ammonium + Uridine in the cytosol. Cytidine Deaminase (EC 3.5.4.5), encoded by (D833_RS0101260 or WP_000553553.1) or D833_RS0114450.
- dTMP + H2O -> phosphate + Thymidine in the cytosol. 5-Nucleotidase (dTMP) (EC 3.1.3.35, 3.1.3.5, 3.1.3.89), encoded by D833_RS0110735 or D833_RS0110745 or D833_RS0110730 or D833_RS0114230.